One subsystem of 37734.92 (emmamglass/PATHGENN), a genome-scale metabolic model of Enterococcus casseliflavus: 4 reactions and 1 gene.
The model file names no subsystems; reactions are grouped by the subsystem or pathway that their identifiers have in BiGG, VMH, KEGG or MetaCyc, so a group may be only a fragment of its pathway.
The model names genes by KEGG entries, such as ega:AL523_11285. These are probably homologs, not this organism's own genes.

1. Glycochenodeoxycholate amidohydrolase, EC 3.5.1.24
   Glycochenodeoxycholate + H2O <-> Chenodiol + Glycine  (cytosol)
   Genes: ega:AL523_11285

2. Glycocholate amidohydrolase, EC 3.5.1.24
   Glycocholate + H2O <-> Cholate + Glycine  (cytosol)
   Genes: ega:AL523_11285

3. Taurocholate amidohydrolase, EC 3.5.1.24
   Taurocholate + H2O <-> Taurine + Cholate  (cytosol)
   Genes: ega:AL523_11285

4. chenodeoxycholoyltaurine amidohydrolase, EC 3.5.1.24, 3.5.1.74
   Taurochenodeoxycholate + H2O <-> Taurine + Chenodiol  (cytosol)
   Genes: ega:AL523_11285

Subsystem: Primary bile acid biosynthesis